Path2Models BMID000000141294: Inositol phosphate metabolism
Organism: Bifidobacterium animalis subsp. lactis (strain DSM 10140 / JCM 10602 / LMG 18314)
5 reactions and 3 genes.
The model assigns no subsystems; reactions are grouped by the KEGG pathway of their KEGG reaction, so a group may be only a fragment of its pathway. Arrows are two-way because the pipeline did not curate directions.

1. D-glyceraldehyde-3-phosphate aldose-ketose-isomerase, EC 5.3.1.1
   glycerone phosphate <=> D-glyceraldehyde 3-phosphate  (intracellular)
   Genes: tpiA [Balat_0850]
   KEGG R01015

2. 1D-myo-inositol-3-phosphate lyase (isomerizing), EC 5.5.1.4
   beta-D-glucose 6-phosphate(2-) <=> 1D-myo-inositol 3-phosphate(2-)  (intracellular)
   Genes: BALAT_RS01090 [Balat_0219]
   KEGG R07324

3. 1D-myo-Inositol 3-phosphate phosphohydrolase, EC 3.1.3.25
   H2O + 1D-myo-inositol 3-phosphate(2-) <=> myo-inositol + phosphate  (intracellular)
   Genes: BALAT_RS03165 [Balat_0639]
   KEGG R01187

4. 1D-myo-Inositol 4-phosphate phosphohydrolase, EC 3.1.3.25
   H2O + 1D-myo-inositol 4-phosphate(2-) <=> myo-inositol + phosphate  (intracellular)
   Genes: BALAT_RS03165 [Balat_0639]
   KEGG R01186

5. 1D-myo-Inositol 1-phosphate phosphohydrolase, EC 3.1.3.25
   H2O + 1D-myo-inositol 1-phosphate(2-) <=> myo-inositol + phosphate  (intracellular)
   Genes: BALAT_RS03165 [Balat_0639]
   KEGG R01185